Gut microbiome atlas model msp_0113: Butanoate metabolism
Organism: Blautia producta 2 (metagenomic species pangenome msp_0113)
7 reactions.
The model file names no subsystems; reactions are grouped by the subsystem or pathway that their identifiers have in BiGG, VMH, KEGG or MetaCyc, so a group may be only a fragment of its pathway.

1. butyraldehyde:NAD+ oxidoreductase (CoA-acetylating), EC 1.2.1.10, 1.2.1.57
   NAD + CoA + Butanal => NADH + H+ + Butyryl-CoA  (cytosol)

2. 4-Hydroxybutanoate:NAD+ oxidoreductase, EC 1.1.1.61
   NADH + H+ + 4-Oxobutanoate => NAD + 4-Hydroxybutanoate  (cytosol)

3. acetyl-CoA: 4-hydroxybutanoate CoA transferase, EC 2.8.3.-
   Acetyl-CoA + 4-Hydroxybutanoate <=> Acetate + 4-Hydroxybutyryl-CoA  (cytosol)

4. 4-hydroxybutyryl-CoA dehydratase, EC 4.2.1.120
   4-Hydroxybutyryl-CoA <=> H2O + 3-Butenoyl-CoA  (cytosol)

5. Vinylacetyl-CoA delta3-delta2-isomerase, EC 5.3.3.3
   3-Butenoyl-CoA <=> Crotonyl-CoA  (cytosol)

6. ATP:butyrate 1-phosphotransferase, EC 2.7.2.7
   ADP + Butanoylphosphate => ATP + H+ + Butyrate  (cytosol)

7. Acetoin:NAD+ oxidoreductase, EC 1.1.1.5, 1.1.1.4
   NADH + H+ + DTYL => NAD + ACTN  (cytosol)